Novobiocin biosynthesis in Treponema primitia (strain ATCC BAA-887 / DSM 12427 / ZAS-2)
Subsystem of Path2Models BMID000000140242, a genome-scale metabolic model of Treponema primitia (strain ATCC BAA-887 / DSM 12427 / ZAS-2). It holds 2 reactions and 4 genes.
The model assigns no subsystems; reactions are grouped by the KEGG pathway of their KEGG reaction, so a group may be only a fragment of its pathway. Arrows are two-way because the pipeline did not curate directions.

1. L-tyrosine:2-oxoglutarate aminotransferase, EC 2.6.1.1, 2.6.1.5, 2.6.1.57, 2.6.1.9
   2-oxoglutarate + L-tyrosine zwitterion ⇌ 3-(4-hydroxyphenyl)pyruvate + L-glutamate  (intracellular)
   Genes: TREPR_2697 or TREPR_3205

2. Prephenate:NAD+ oxidoreductase(decarboxylating), EC 1.3.1.12, 1.3.1.43, 1.3.1.52
   prephenate + NAD(+) ⇌ NADH(2-) + CO(2) + 3-(4-hydroxyphenyl)pyruvate  (intracellular)
   Genes: TREPR_3227 or MetaCyc_GH5L_883_MONOMER

Genes: TREPR_2697, TREPR_3205, TREPR_3227, MetaCyc_GH5L_883_MONOMER